AGORA2 Enterococcus faecalis T6: Starch and sucrose metabolism
Organism: Enterococcus faecalis T6
10 reactions and 11 genes.

- cellobiose + H2O -> 2 D-glucose in the cytosol. 1,4-beta-D-Glucan glucohydrolase (EC 3.2.1.21), encoded by WMM_RS09705 or WMM_RS11150 or WMM_RS08530 or WMM_RS09680.
- H2O + alpha-Methyl-D-glucoside <-> D-glucose + methanol in the cytosol. beta-glucosidase (methyl-alpha-D-glucoside) (EC 3.2.1.21), encoded by WMM_RS11150 or WMM_RS09705 or WMM_RS09680 or WMM_RS08530.
- H2O + beta-Methylglucoside <-> D-glucose + methanol in the cytosol. beta-glucosidase (EC 3.2.1.21), encoded by WMM_RS09705 or WMM_RS11150 or WMM_RS08530 or WMM_RS09680.
- Maltose + phosphate <-> beta D-Glucose 1-phosphate + D-glucose in the cytosol. Maltose phosphorylase (EC 2.4.1.8), encoded by WMM_RS08200 and unknown gene.
- phosphate + Trehalose <-> beta D-Glucose 1-phosphate + D-glucose in the cytosol. alpha,alpha-Trehalose:orthophosphate beta-D-glucosyltransferase (EC 2.4.1.64), encoded by WMM_RS08200 and unknown gene.
- H2O + Sucrose 6-phosphate -> D-Fructose + D-Glucose 6-phosphate in the cytosol. beta-fructofuranosidase (EC 3.2.1.26), no gene assigned.
- phosphate + alpha,alpha-Trehalose 6-phosphate <-> D-Glucose 1-phosphate + D-Glucose 6-phosphate in the cytosol. trehalose 6-phosphate:phosphate b-D-glucosyltransferase (EC 2.4.1.216), encoded by WMM_RS16950.
- H2O + Maltose -> 2 D-glucose in the cytosol. Alpha-Glucosidase (EC 3.2.1.20), encoded by WMM_RS10235 or WMM_RS12175.
- H2O + Maltose 6-phosphate -> D-Glucose 6-phosphate + D-glucose in the cytosol. maltose-6-phosphate hydrolase (EC 3.2.1.122), no gene assigned.
- Acetyl-CoA + Maltose <-> Acetyl-maltose + CoA in the cytosol. maltose O-acetyltransferase (EC 2.3.1.79), encoded by WMM_RS15980 or WMM_RS08850 or WMM_RS04570.